Valine, leucine and isoleucine degradation in Pseudomonas putida KT2440
Subsystem of iJN746 (SophiaSantos/DesignOptimizationMicrobialCommunities), a genome-scale metabolic model of Pseudomonas putida KT2440. It holds 18 reactions and 9 genes.

reaction | equation | compartment | EC | gene rule | PMID
isoleucine transaminase | 2-Oxoglutarate + L-Isoleucine <=> L-Glutamate + (S)-3-Methyl-2-oxopentanoate | cytoplasm | 2.6.1.42 | PP_3511 | -
2-oxoisovalerate dehydrogenase (acylating; 3-methyl-2-oxopentanoate) | (S)-3-Methyl-2-oxopentanoate + Coenzyme A + Nicotinamide adenine dinucleotide => 2-Methylbutanoyl-CoA + Nicotinamide adenine dinucleotide - reduced + CO2 | cytoplasm | 1.2.1, 1.2.1.25 | PP_4401 and PP_4402 and PP_4403 and PP_4404 | -
acyl-CoA dehydrogenase 2-Methyl-butanoyl-CoA | 2-Methylbutanoyl-CoA + Flavin adenine dinucleotide oxidized => Flavin adenine dinucleotide reduced + trans-2-Methylbut-2-enoyl-CoA | cytoplasm | 1.3.99.3 | - | -
2-Methylprop-2-enoyl-CoA (2-Methylbut-2-enoyl-CoA) | trans-2-Methylbut-2-enoyl-CoA + H2O => (S)-3-Hydroxy-2-methylbutyryl-CoA | cytoplasm | 4.2.1.17 | - | -
3-hydroxyacyl-CoA dehydrogenase (2-Methylacetoacetyl-CoA) | Nicotinamide adenine dinucleotide + (S)-3-Hydroxy-2-methylbutyryl-CoA <=> H+ + Nicotinamide adenine dinucleotide - reduced + 2-Methyl-3-acetoacetyl-CoA | cytoplasm | 1.1.1.178, 1.1.1.35 | - | -
2-Methylacetyl-CoA thiolase | Coenzyme A + 2-Methyl-3-acetoacetyl-CoA => Propanoyl-CoA + Acetyl-CoA | cytoplasm | 2.3.1.16, 2.3.1.9 | - | -
leucine transaminase | L-Leucine + 2-Oxoglutarate <=> L-Glutamate + 4-Methyl-2-oxopentanoate | cytoplasm | 2.6.1.42, 2.6.1.6, 2.6.1.67 | PP_3511 | -
2-oxoisovalerate dehydrogenase (acylating; 4-methyl-2-oxopentaoate) | Coenzyme A + Nicotinamide adenine dinucleotide + 4-Methyl-2-oxopentanoate <=> Nicotinamide adenine dinucleotide - reduced + CO2 + Isovaleryl-CoA | cytoplasm | - | PP_4401 and PP_4402 and PP_4403 and PP_4404 | -
3-Methylbutanoyl-CoA:(acceptor) 2,3-oxidoreductase | Flavin adenine dinucleotide oxidized + Isovaleryl-CoA => Flavin adenine dinucleotide reduced + 3-Methylbut-2-enoyl-CoA | cytoplasm | 1.3.8.4, 1.3.8.7, 1.3.99.10 | PP_4064 | -
methylcrotonoyl-CoA carboxylase | 3-Methylbut-2-enoyl-CoA + ATP + Bicarbonate => H+ + 3-Methylglutaconyl-CoA + Phosphate + ADP | cytoplasm | 6.4.1.4 | - | -
methylglutaconyl-CoA hydratase | 3-Methylglutaconyl-CoA + H2O => Hydroxymethylglutaryl-CoA | cytoplasm | 4.2.1.18 | - | -
valine transaminase | L-Valine + 2-Oxoglutarate <=> L-Glutamate + 3-Methyl-2-oxobutanoate | cytoplasm | 2.6.1.42, 2.6.1.6 | PP_3511 | -
2-oxoisovalerate dehydrogenase (acylating; 3-methyl-2-oxobutanoate) | Coenzyme A + Nicotinamide adenine dinucleotide + 3-Methyl-2-oxobutanoate => Nicotinamide adenine dinucleotide - reduced + CO2 + Isobutyryl-CoA | cytoplasm | 1.2.1.25 | PP_4401 and PP_4402 and PP_4403 and PP_4404 | -
acyl-CoA dehydrogenase (Isobutiryl-CoA) | O2 + 2 Isobutyryl-CoA => 2 2-Methylprop-2-enoyl-CoA + 2 H2O | cytoplasm | 1.3.99.2 | - | -
3-hydroxyacyl-CoA dehydratase (3-hydroxyisobutyryl-CoA) (mitochondria) | 2-Methylprop-2-enoyl-CoA + H2O => (S)-3-Hydroxyisobutyryl-CoA | cytoplasm | 4.2.1.17 | - | -
3-hydroxyisobutyryl-CoA hydrolase, mitochondrial | H2O + (S)-3-Hydroxyisobutyryl-CoA => 3-Hydroxy-2-methylpropanoate + H+ + Coenzyme A | cytoplasm | 3.1.2.4 | - | -
3-hydroxyisobutyrate dehydrogenase | 3-Hydroxy-2-methylpropanoate + Nicotinamide adenine dinucleotide => (S)-Methylmalonate semialdehyde + H+ + Nicotinamide adenine dinucleotide - reduced | cytoplasm | 1.1.1.35 | PP_4666 | -
(S)-Methylmalonate semialdehyde:NAD+ oxidoreductase (CoA-propanoylating) | (S)-Methylmalonate semialdehyde + Coenzyme A + Nicotinamide adenine dinucleotide => Propanoyl-CoA + Nicotinamide adenine dinucleotide - reduced + CO2 | cytoplasm | 1.2.1.27 | PP_0597 or PP_4667 | -

Genes: PP_4401, PP_4402, PP_4403, PP_4404, PP_0597, PP_4667, PP_3511, PP_4666, PP_4064